CoA synthesis in Staphylococcus aureus subsp aureus 118
Subsystem of AGORA2 Staphylococcus aureus subsp aureus 118, a genome-scale metabolic model of Staphylococcus aureus subsp aureus 118, version 2.01. It holds 11 reactions and 10 genes.

1. acyl-carrier protein synthase, EC 2.7.8.7
   apoprotein + CoA → acyl carrier protein + H+ + adenosine 3,5-bismonophosphate(4-)  (cytosol)
   Genes: OOI_RS0102190

2. 3-methyl-2-oxobutanoate hydroxymethyltransferase, EC 2.1.2.11
   3-methyl-2-oxobutanoate + H2O + 5,10-Methylenetetrahydrofolate → 2-Dehydropantoate + 5,6,7,8-Tetrahydrofolate  (cytosol)
   Genes: 1144271.3.2170.peg

3. 2-dehydropantoate 2-reductase, EC 1.1.1.169
   2-Dehydropantoate + H+ + NADPH → NADP+ + (R)-Pantoate  (cytosol)
   Genes: 1144271.3.1680.peg or 1144271.3.2171.peg

4. pantothenate synthase, EC 6.3.2.1
   beta-alanine + ATP + (R)-Pantoate → AMP + H+ + (R)-Pantothenate + Diphosphate  (cytosol)
   Genes: 1144271.3.2169.peg

5. Pantothenate Kinase, EC 2.7.1.33
   ATP + (R)-Pantothenate → D-4-Phosphopantothenate + ADP + H+  (cytosol)
   Genes: 1144271.3.351_8.peg

6. Phosphopantothenate-Cysteine Ligase, EC 6.3.2.-, 6.3.2.5
   D-4-Phosphopantothenate + ATP + L-cysteine → N-((R)-4-Phosphopantothenoyl)-L-cysteine + AMP + H+ + Diphosphate  (cytosol)
   Genes: OOI_RS0101045

7. Phosphopantothenoylcysteine Decarboxylase, EC 4.1.1.36
   N-((R)-4-Phosphopantothenoyl)-L-cysteine + H+ → CO2 + Pantetheine 4-phosphate  (cytosol)
   Genes: 1144271.3.190.peg

8. Phosphopantetheine Adenylyltransferase (Ec 2.7.7.3)
   ATP + H+ + Pantetheine 4-phosphate → Dephospho-CoA + Diphosphate  (cytosol)
   Genes: 1144271.3.675_15.peg

9. Dephospho Coenzyme A Kinase, EC 2.7.1.24
   ATP + Dephospho-CoA → ADP + CoA + H+  (cytosol)
   Genes: 1144271.3.217_12.peg

10. ATP:Pantothenate 4-Phosphotransferase, EC 2.7.1.33
   ATP + pantetheine ⇌ ADP + H+ + Pantetheine 4-phosphate  (cytosol)
   Genes: 1144271.3.351_8.peg

11. (R)-4-Phosphopantothenate:L-Cysteine Ligase Ec:6.3.2.5
   D-4-Phosphopantothenate + CTP + L-cysteine → N-((R)-4-Phosphopantothenoyl)-L-cysteine + CMP + H+ + Diphosphate  (cytosol)
   Genes: 1144271.3.190.peg